One subsystem of ecoli_k12_genome (kshitijtandon/fisabio-gapseq-workshop), a genome-scale metabolic model of an organism or community that the file does not name: 14 reactions and 4 genes.

1. chorismate pyruvate-lyase (4-hydroxybenzoate-forming), EC 4.1.3.40
   Chorismate -> Pyruvate + 4-Hydroxybenzoate  (cytosol)
   Genes: NP_418463.4

2. rxn03894, EC 2.5.1.39
   4-Hydroxybenzoate + all-trans-Hexaprenyl diphosphate -> PPi + H+ + 3-Hexaprenyl-4-hydroxybenzoate  (cytosol)
   Genes: NP_418464.1

3. solanesyl-diphosphate:4-hydroxybenzoate nonaprenyltransferase, EC 2.5.1.39
   4-Hydroxybenzoate + Solanesyl diphosphate -> PPi + H+ + Nonaprenyl-4-hydroxybenzoate  (cytosol)
   Genes: NP_418464.1

4. S-adenosyl-L-methionine:3-hexaprenyl-4,5-dihydroxylate O-methyltransferase, EC 2.1.1.114
   S-Adenosyl-L-methionine + 3-Hexaprenyl-4,5-dihydroxybenzoate <-> H+ + S-Adenosyl-homocysteine + 3-Hexaprenyl-4-hydroxy-5-methoxybenzoate  (cytosol)
   Genes: NP_416735.1

5. S-adenosyl-L-methionine:2-nonaprenyl-3-methyl-5-hydroxy-6-methoxy-1,4-benzoquinone 3-O-methyltransferase, EC 2.1.1.64
   S-Adenosyl-L-methionine + 3-Demethylubiquinone-9 <-> S-Adenosyl-homocysteine + Ubiquinone-9  (cytosol)
   Genes: NP_416735.1

6. 5-demethylubiquinone-8 methyltransferase, EC 2.1.1.64
   S-Adenosyl-L-methionine + 2-Octaprenyl-3-methyl-5-hydroxy-6-methoxy-1,4-benzoquinol <-> H+ + S-Adenosyl-homocysteine + Ubiquinol-8  (cytosol)
   Genes: NP_416735.1

7. 3-demethylubiquinone-9 3-o-methyltransferase, EC 2.1.1.64
   S-Adenosyl-L-methionine + 2-Octaprenyl-3-methyl-5-hydroxy-6-methoxy-1,4-benzoquinone <-> H+ + S-Adenosyl-homocysteine + Ubiquinone-8  (cytosol)
   Genes: NP_416735.1

8. S-adenosyl-L-methionine:2-hexaprenyl-3-methyl-5-hydroxy-6-methoxy-1,4-benzoquinone 3-O-methyltransferase, EC 2.1.1.114
   S-Adenosyl-L-methionine + 2-Hexaprenyl-3-methyl-5-hydroxy-6-methoxy-1,4-benzoquinone <-> S-Adenosyl-homocysteine + Ubiquinone-6  (cytosol)
   Genes: NP_416735.1

9. S-adenosyl-L-methionine:3-Polyprenyl-4,5-dihydroxylate5-O-methyltransferase, EC 2.1.1.114
   S-Adenosyl-L-methionine + 3-Polyprenyl-4,5-dihydroxybenzoate <-> H+ + S-Adenosyl-homocysteine + 3-Polyprenyl-4-hydroxy-5-methoxybenzoate  (cytosol)
   Genes: NP_416735.1

10. R08781, EC 2.1.1.64
   S-Adenosyl-L-methionine + 2-Polyprenyl-3-methyl-5-hydroxy-6-methoxy-1,4-benzoquinone <-> H+ + S-Adenosyl-homocysteine + Q  (cytosol)
   Genes: NP_416735.1

11. rxn03391, EC 2.1.1.201
   S-Adenosyl-L-methionine + 2-Hexaprenyl-6-methoxy-1,4-benzoquinone -> H+ + S-Adenosyl-homocysteine + 2-Hexaprenyl-3-methyl-6-methoxy-1,4-benzoquinone  (cytosol)
   Genes: YP_026269.1

12. rxn03397_c0, EC 2.1.1.201
   S-Adenosyl-L-methionine + 2-Octaprenyl-6-methoxy-1,4-benzoquinone -> H+ + S-Adenosyl-homocysteine + 2-Octaprenyl-3-methyl-6-methoxy-1,4-benzoquinone  (cytosol)
   Genes: YP_026269.1

13. 2-Octaprenyl-6-methoxy-benzoquinol methylase, EC 2.1.1.201
   S-Adenosyl-L-methionine + 2-Octaprenyl-6-methoxy-1,4-benzoquinol -> H+ + S-Adenosyl-homocysteine + 2-Octaprenyl3-methyl-6-methoxy- 1,4-benzoquinol  (cytosol)
   Genes: YP_026269.1

14. R08774, EC 2.1.1.201
   S-Adenosyl-L-methionine + 2-Polyprenyl-6-methoxy-1,4-benzoquinone -> H+ + S-Adenosyl-homocysteine + 2-Polyprenyl-3-methyl-6-methoxy-1,4-benzoquinone  (cytosol)
   Genes: YP_026269.1

Subsystem: ubiquinol-8 biosynthesis (eukaryotic)